Organism: Escherichia coli K-12 MG1655
Source: ECMDB

Reactions of these enzymes among the pathway's metabolites:
1. Dihydroxyacetone phosphate + Hydrogen Ion + NADPH => NADP + Glycerol 3-phosphate; enzyme: Glycerol-3-phosphate dehydrogenase [NAD(P)+] (gpsA)
2. DG(18:0/12:0/0:0) + Cytidine triphosphate + Hydrogen Ion => CDP-DG(18:0/12:0) + Pyrophosphate; enzyme: Phosphatidate cytidylyltransferase (cdsA)

Proteins:
1-acyl-sn-glycerol-3-phosphate acyltransferase (plsC, b3018, P26647); Acyl carrier protein (acpP, b1094, P0A6A8); Glycerol-3-phosphate acyltransferase (plsB, b4041, P0A7A7); Glycerol-3-phosphate dehydrogenase [NAD(P)+] (gpsA, b3608, P0A6S7); Phosphatidate cytidylyltransferase (cdsA, b0175, P0ABG1)

Metabolites:
CDP-DG(18:0/12:0); Coenzyme A; Cytidine triphosphate; DG(18:0/12:0/0:0); DG(19:1(9Z)/18:1(9Z)/0:0); Dihydroxyacetone phosphate; Glycerol 3-phosphate; Hydrogen ion; LPA(18:1(9Z)/0:0); NADP; NADPH; Octadecenoyl-CoA (N-C18:1CoA); Pyrophosphate; Stearoyl-CoA

Pathway: phospholipid biosynthesis (CDP-DG(18:0/12:0)) (PW001762)